Glycine, serine, alanine, and threonine metabolism in Klebsiella pneumoniae VAKPC269
Subsystem of AGORA2 Klebsiella pneumoniae VAKPC269, a genome-scale metabolic model of Klebsiella pneumoniae VAKPC269, version 2.01. It holds 29 reactions and 58 genes.
Reactions are grouped by the subsystem they have in other AGORA2 strains.

1. Aminoacetone:Oxygen Oxidoreductase (Deaminating) (Flavin-Containing) (AACTOOR), EC 1.4.3.21, 1.4.3.4, 1.4.3.6
   ammonioacetone + H2O + O2 → Hydrogen peroxide + methylglyoxal + Ammonium  (cytoplasm)
   Genes: HK43_RS07545

2. aspartate kinase, irreversible (ASPKi)
   L-aspartate + ATP → 4-Phospho-L-aspartate + ADP  (cytoplasm)
   Genes: 1284826.3.1820.peg or 1284826.3.3186.peg or 1284826.3.3313.peg

3. aspartate-semialdehyde dehydrogenase (ASAD), EC 1.2.1.11
   L-Aspartate 4-semialdehyde + NADP+ + phosphate ⇌ 4-Phospho-L-aspartate + H+ + NADPH  (cytoplasm)
   Genes: 1284826.3.1379_2.peg or 1284826.3.2003_2.peg or 1284826.3.4726_2.peg

4. Choline sulfate sulfohydrolase (CHOLSH), EC 3.1.6.6
   Choline sulfate + H2O → Choline + H+ + sulfate  (cytoplasm)
   Genes: HK43_RS14080

5. choline dehydrogenase (CHOLD), EC 1.1.1.-, 1.1.1.1
   Choline + NAD+ → betaine aldehyde + H+ + NADH  (cytoplasm)
   Genes: HK43_RS22795 or WP_004150827.1 or WP_002904422.1 or WP_004151427.1 or HK43_RS20955 or WP_004151164.1 or HK43_RS00450 or WP_002901258.1 or HK43_RS0126825 or HK43_RS00080 or HK43_RS09755 or WP_002901714.1 or WP_002886990.1 or HK43_RS15145 or WP_004151585.1

6. betaine-aldehyde dehydrogenase (BETALDHx), EC 1.2.1.8
   betaine aldehyde + H2O + NAD+ → glycine betaine + 2 H+ + NADH  (cytoplasm)
   Genes: HK43_RS22800

7. betaine-aldehyde dehydrogenase (BETALDHy), EC 1.2.1.8
   betaine aldehyde + H2O + NADP+ → glycine betaine + 2 H+ + NADPH  (cytoplasm)
   Genes: HK43_RS22800

8. Creatine amidinohydrolase (CREADNH)
   creatine + H2O ⇌ Sarcosine + Urea  (cytoplasm)
   Genes: HK43_RS07030

9. homoserine dehydrogenase (NADH) (HSDx), EC 1.1.1.3
   L-homoserine + NAD+ ⇌ L-Aspartate 4-semialdehyde + H+ + NADH  (cytoplasm)
   Genes: 1284826.3.1820_1.peg or 1284826.3.3313_1.peg

10. homoserine dehydrogenase (NADPH) (HSDy), EC 1.1.1.3
   L-homoserine + NADP+ ⇌ L-Aspartate 4-semialdehyde + H+ + NADPH  (cytoplasm)
   Genes: 1284826.3.1820.peg or 1284826.3.3313.peg

11. homoserine kinase (HSK), EC 2.7.1.39
   ATP + L-homoserine → ADP + H+ + O-phosphonato-L-homoserine(2-)  (cytoplasm)
   Genes: 1284826.3.1819_6.peg

12. Threonine Synthase (THRS), EC 4.2.3.1
   H2O + O-phosphonato-L-homoserine(2-) → phosphate + L-threonine  (cytoplasm)
   Genes: 1284826.3.1818.peg

13. Threonine aldolase (THRAi)
   L-threonine → Acetaldehyde + Glycine  (cytoplasm)
   Genes: 1284826.3.3122.peg

14. glycine-cleavage complex (GCCa), EC 1.4.4.2
   Glycine + H+ + Lipoylprotein → S-Aminomethyldihydrolipoylprotein + CO2  (cytoplasm)
   Genes: HK43_RS06630 or WP_002909092.1

15. glycine cleavage complex (GCCb), EC 2.1.2.10
   S-Aminomethyldihydrolipoylprotein + 5,6,7,8-Tetrahydrofolate → Dihydrolipolprotein + 5,10-Methylenetetrahydrofolate + Ammonium  (cytoplasm)
   Genes: (HK43_RS06625 and HK43_RS06620) or HK43_RS14120 or WP_004152007.1

16. glycine-cleavage complex (GCCc), EC 1.8.1.4
   Dihydrolipolprotein + NAD+ → H+ + Lipoylprotein + NADH  (cytoplasm)
   Genes: (HK43_RS06625 and HK43_RS06630) or (HK43_RS06625 and unknown genes or WP_004151782.1

17. glycine C-acetyltransferase irreversible (GLYATi)
   Acetyl-CoA + Glycine → L-2-amino-3-oxobutanoic acid + CoA  (cytoplasm)
   Genes: 1284826.3.5043_4.peg

18. L-threonine dehydrogenase (THRD), EC 1.1.1.103
   NAD+ + L-threonine → L-2-amino-3-oxobutanoic acid + H+ + NADH  (cytoplasm)
   Genes: 1284826.3.5042.peg

19. L-Threonine Deaminase (THRD_L), EC 4.3.1.19
   L-threonine → 2-Oxobutanoate + Ammonium  (cytoplasm)
   Genes: 1284826.3.2592_2.peg or 1284826.3.707_3.peg

20. O-carbamoyl-L-serine ammonia-lyase (decarboxylating; pyruvate-forming) (OCSERAL)
   H2O + H+ + O-Carbamoyl-L-serine ⇌ CO2 + 2 Ammonium + Pyruvate  (cytoplasm)
   Genes: WP_004151445.1 or WP_002915259.1

21. serine-pyruvate aminotransferase (SPTc), EC 2.6.1.51
   Pyruvate + L-serine ⇌ L-alanine + 3-hydroxypyruvate  (cytoplasm)
   Genes: HK43_RS19030 and HK43_RS19030

22. glycerate dehydrogenase (GLYD), EC 1.1.1.29
   H+ + 3-hydroxypyruvate + NADH ⇌ D-glycerate + NAD+  (cytoplasm)
   Genes: WP_002901726.1 or WP_002901726.1

23. Glycerate dehydrogenase (NADP) (GLYDy), EC 1.1.1.79, 1.1.1.81
   H+ + 3-hydroxypyruvate + NADPH ⇌ D-glycerate + NADP+  (cytoplasm)
   Genes: WP_002901726.1 or WP_002901726.1

24. 3-Phospho-D-glycerateNAD+ 2-oxidoreductase (PGCDr), EC 1.1.1.95
   3-Phospho-D-glycerate + NAD+ ⇌ 3-phosphonatooxypyruvate(3-) + H+ + NADH  (cytoplasm)
   Genes: 1284826.3.2739.peg or 1284826.3.3778.peg or 1284826.3.542.peg or 1284826.3.543.peg

25. Phosphoserine Transaminase (PSERT), EC 2.6.1.52
   3-phosphonatooxypyruvate(3-) + L-glutamate → 2-Oxoglutarate + O-Phospho-L-serine  (cytoplasm)
   Genes: 1284826.3.2438_2.peg

26. Phosphoserine Phosphatase (L-Serine) (PSP_L), EC 3.1.3.3
   H2O + O-Phospho-L-serine → phosphate + L-serine  (cytoplasm)
   Genes: 1284826.3.1836_4.peg or 1284826.3.2867_4.peg or 1284826.3.4486_6.peg

27. L-Serine hydro-lyase (adding homocysteine) (CYSTS2)
   Hydrogen sulfide + L-serine → L-cysteine + H2O  (cytoplasm)
   Genes: HK43_RS14720 or WP_004150913.1

28. glycine hydroxymethyltransferase (GHMT2)
   L-serine + 5,6,7,8-Tetrahydrofolate → Glycine + H2O + 5,10-Methylenetetrahydrofolate  (cytoplasm)
   Genes: 1284826.3.4477.peg

29. d_Serine deaminase (SERD_D), EC 4.3.1.18
   D-serine → Ammonium + Pyruvate  (cytoplasm)
   Genes: HK43_RS21460 or WP_002923300.1

Genes: HK43_RS07545, 1284826.3.1379_2.peg, 1284826.3.2003_2.peg, 1284826.3.4726_2.peg, 1284826.3.1820.peg, 1284826.3.3186.peg, 1284826.3.3313.peg, HK43_RS22800, HK43_RS22795, WP_004150827.1, WP_002904422.1, WP_004151427.1, HK43_RS20955, WP_004151164.1, HK43_RS00450, WP_002901258.1, HK43_RS0126825, HK43_RS00080, HK43_RS09755, WP_002901714.1, WP_002886990.1, HK43_RS15145, WP_004151585.1, HK43_RS14080, HK43_RS07030, HK43_RS14720, WP_004150913.1, HK43_RS06630, WP_002909092.1, HK43_RS06625, HK43_RS06620, HK43_RS14120, WP_004152007.1, WP_004151782.1, 1284826.3.4477.peg, 1284826.3.5043_4.peg, WP_002901726.1, 1284826.3.1820_1.peg, 1284826.3.3313_1.peg, 1284826.3.1819_6.peg, WP_004151445.1, WP_002915259.1, 1284826.3.2739.peg, 1284826.3.3778.peg, 1284826.3.542.peg, 1284826.3.543.peg, 1284826.3.2438_2.peg, 1284826.3.1836_4.peg, 1284826.3.2867_4.peg, 1284826.3.4486_6.peg, HK43_RS21460, WP_002923300.1, HK43_RS19030, 1284826.3.3122.peg, 1284826.3.5042.peg, 1284826.3.2592_2.peg, 1284826.3.707_3.peg, 1284826.3.1818.peg